Pathway: Glycerolipid metabolism - Taylorella equigenitalis MCE9
KEGG pathway teq00561
Organism: Taylorella equigenitalis MCE9 (Prokaryotes > Bacteria > Betaproteobacteria > Taylorella)
Genes are placed on KEGG's reference pathway by orthology. The organism may not use every step.
Class: Metabolism > Lipid metabolism

Reactions
* 1-Acyl-sn-glycerol 3-phosphate => Phosphatidate. Phosphatidate + CoA <=> 1-Acyl-sn-glycerol 3-phosphate + Acyl-CoA (R02241, EC 2.3.1.51). Catalysed by 1-acyl-sn-glycerol-3-phosphate acyltransferase: TEQUI_0321.
* Acyl phosphate + sn-Glycerol 3-phosphate => 1-Acyl-sn-glycerol 3-phosphate. Acyl phosphate + sn-Glycerol 3-phosphate <=> 1-Acyl-sn-glycerol 3-phosphate + Orthophosphate (R12241, EC 2.3.1.275). Catalysed by acyl phosphate:glycerol-3-phosphate acyltransferase: TEQUI_1555.
* 1,2-Diacyl-sn-glycerol => Phosphatidate. ATP + 1,2-Diacyl-sn-glycerol <=> ADP + Phosphatidate (R02240, EC 2.7.1.107). Catalysed by diacylglycerol kinase (ATP): TEQUI_0972.
* Acyl-[acyl-carrier protein] => Acyl phosphate. Acyl-[acyl-carrier protein] + Orthophosphate <=> Acyl phosphate + Acyl-carrier protein (R12240, EC 2.3.1.274). Catalysed by phosphate acyltransferase: TEQUI_1096.

Compounds on the reference map, across all species
UDP-glucose; Acyl-CoA; sn-Glycerol 3-phosphate; D-Glucose 1-phosphate; Glycerone phosphate; Glycerol; Fatty acid; Acyl-[acyl-carrier protein]; Glycerone; 3-Phospho-D-glycerate; D-Glycerate; Phosphatidate; Triacylglycerol; D-Glyceraldehyde; 2-Phospho-D-glycerate; 1,2-Diacyl-sn-glycerol; 1-Acyl-sn-glycerol 3-phosphate; 3-Hydroxypropanal; 1-Acylglycerol; Acyl phosphate; Propane-1,3-diol; 1,2-Diacyl-3-beta-D-galactosyl-sn-glycerol; 3-D-Glucosyl-1,2-diacylglycerol; 2-Acyl-3-O-(beta-D-galactosyl)-sn-glycerol; 1,2-Diacyl-3-[3-(alpha-D-N-acetylneuraminyl)-beta-D-galactosyl]-sn-glycerol; 3-beta-D-Galactosyl-sn-glycerol; Digalactosyl-diacylglycerol; Acyl1-monogalactosyl-diacylglycerol; Diglucosyldiacylglycerol; Glycerophosphoglycoglycerolipid; Lipoteichoic acid; 1,2-Diacyl-3-alpha-D-glucosyl-sn-glycerol; alpha-Kojibiosyldiacylglycerol; UDP-6-sulfoquinovose; Sulfoquinovosyldiacylglycerol; Glycerophosphoglycoglycerolipid; Lipoteichoic acid; 1,2-Diacyl-3-O-[beta-D-galactosyl-(1->6)-beta-D-galactosyl]-sn-glycerol

Related pathways
* Glycolysis / Gluconeogenesis; Fatty acid degradation; Glycerophospholipid metabolism
